# Sulfur relay system - Lactobacillus helveticus KLDS1.8701
KEGG pathway lhd04122
Organism: Lactobacillus helveticus KLDS1.8701 (Prokaryotes > Bacteria > Bacilli > Lactobacillus)
Derived from the reference map by orthology, which does not show that the pathway is active here.
Class: Genetic Information Processing > Folding, sorting and degradation

Interactions and regulation (reference wiring, genes placed by orthology)
  Key: -> activation, -| inhibition, => induced expression, =| repressed expression, --- binding, -+- dissociation, ..> indirect effect, -/- lost interaction, ... state change.
  HUO_08070 [iscS]/HUO_07690 [iscS] -> HUO_08065 [thiI]

Genes
  HUO_08070: aminotransferase V [K04487; EC 2.8.1.7]
  HUO_07690: cysteine desulfurase [K04487; EC 2.8.1.7]
  HUO_07680: thiouridylase [K00566; EC 2.8.1.13]
  HUO_08065: thiamine biosynthesis protein ThiI [K03151; EC 2.8.1.4]
